# Cardiolipin Biosynthesis CL(a-13:0/a-25:0/i-19:0/i-16:0)[rac] (SMP0550361)

Organism: Bos taurus
Category: Metabolite Pathway / Metabolic
Propagated by homology from SMP0371571

## Reactions among these elements
1. Dihydroxyacetone phosphate + NADH => Glycerol 3-phosphate + NAD; enzyme: Glycerol-3-phosphate dehydrogenase [NAD(+)], cytoplasmic (GPD1)
2. Anteisotridecanoyl-CoA + Glycerol 3-phosphate => Coenzyme A + LysoPA(a-13:0/0:0); enzyme: Glycerol-3-phosphate acyltransferase
3. LysoPA(a-13:0/0:0) + Anteisopentacosanoyl-CoA => PA(a-13:0/a-25:0) + Coenzyme A; enzyme: 1-Acyl-sn-glycerol-3-phosphate acyltransferase epsilon
4. Cytidine triphosphate + PA(a-13:0/a-25:0) => Pyrophosphate + CDP-DG(a-13:0/a-25:0); enzyme: Phosphatidate cytidylyltransferase 2
5. CDP-DG(a-13:0/a-25:0) + Glycerol 3-phosphate => PGP(a-13:0/a-25:0) + Cytidine monophosphate; enzyme: CDP-diacylglycerol--glycerol-3-phosphate 3-phosphatidyltransferase, mitochondrial

## Proteins
Glycerol-3-phosphate dehydrogenase [NAD(+)], cytoplasmic (GPD1, Q5EA88); Glycerol-3-phosphate dehydrogenase [NAD(+)], cytoplasmic (GPD1, Q2HJE6); Phosphatidate cytidylyltransferase 2 (CDS2, A0JNC1); CDP-diacylglycerol--glycerol-3-phosphate 3-phosphatidyltransferase, mitochondrial (PGS1, Q2KJ28); Glycerol-3-phosphate acyltransferase; 1-Acyl-sn-glycerol-3-phosphate acyltransferase epsilon; Phosphatidylglycerophosphatase and protein-tyrosine phosphatase 1; Cardiolipin synthase

## Genes in the diagram
GPAM, AGPAT4, PTPMT1, CRLS1

## Metabolites
Anteisopentacosanoyl-CoA; Anteisotridecanoyl-CoA; CDP-DG(a-13:0/a-25:0); CDP-DG(i-19:0/i-16:0); Coenzyme A; Cytidine monophosphate; Cytidine triphosphate; Dihydroxyacetone phosphate; Glycerol 3-phosphate; Hydrogen Ion; LysoPA(a-13:0/0:0); NAD; NADH; PA(a-13:0/a-25:0); PG(16:0/16:0); PGP(a-13:0/a-25:0); Phosphate; Pyrophosphate; Water

## Summary
Cardiolipin (CL) is an important component of the inner mitochondrial membrane where it constitutes about 20% of the total lipid composition. It is essential for the optimal function of numerous enzymes that are involved in mitochondrial energy metabolism (Wikipedia). Cardiolipin biosynthesis occurs mainly in the mitochondria, but there also exists an alternative synthesis route for CDP-diacylglycerol that takes place in the endoplasmic reticulum. This second route may supplement this pathway. All membrane-localized enzymes are coloured dark green in the image. First, dihydroxyacetone phosphate (or glycerone phosphate) from glycolysis is used by the cytosolic enzyme glycerol-3-phosphate dehydrogenase [NAD(+)] to synthesize sn-glycerol 3-phosphate. Second, the mitochondrial outer membrane enzyme glycerol-3-phosphate acyltransferase esterifies an acyl-group to the sn-1 position of sn-glycerol 3-phosphate to form 1-acyl-sn-glycerol 3-phosphate (lysophosphatidic acid or LPA). Third, the enzyme 1-acyl-sn-glycerol-3-phosphate acyltransferase converts LPA into phosphatidic acid (PA or 1,2-diacyl-sn-glycerol 3-phosphate) by esterifying an acyl-group to the sn-2 position of the glycerol backbone. PA is then transferred to the inner mitochondrial membrane to continue cardiolipin synthesis. Fourth, magnesium-dependent phosphatidate cytidylyltransferase catalyzes the conversion of PA into CDP-diacylglycerol. Fifth, CDP-diacylglycerol--glycerol-3-phosphate 3-phosphatidyltransferase synthesizes phosphatidylglycerophosphate (PGP). Sixth, phosphatidylglycerophosphatase and protein-tyrosine phosphatase dephosphorylates PGP to form phosphatidylglycerol (PG). Last, cardiolipin synthase catalyzes the synthesis of cardiolipin by transferring a phosphatidyl group from a second CDP-diacylglycerol to PG. It requires a divalent metal cation cofactor.

## References
PMID 16305752, PMID 16276094, PMID 19393038